One subsystem of 1122921.3 (emmamglass/ProbioticsAndWomensHealth), a genome-scale metabolic model of Paenibacillus massiliensis 2301065 = DSM 16942: 3 reactions and 7 genes.
The model file names no subsystems; reactions are grouped by the subsystem or pathway that their identifiers have in BiGG, VMH, KEGG or MetaCyc, so a group may be only a fragment of its pathway.
Identifiers like sli:Slin_0197 are KEGG genes, often of other species, which seem to stand in for this genome's matching genes.

- NADP + 9-cis-Retinol <=> NADPH + 9-cis-Retinal + H+ in the cytosol. rxn11894 (EC 1.1.1.-), encoded by sli:Slin_0197 or ome:OLMES_2705.
- Retinol + NADP <=> Retinal + NADPH + H+ in the cytosol. Retinol: Nadp+ Oxidoreductase (EC 1.1.1.-, 1.1.1.300), encoded by sli:Slin_0197 or ome:OLMES_2705.
- NAD + Retinol <=> NADH + H+ + Retinal in the cytosol. Retinol Dehydrogenase (EC 1.1.1.1, 1.1.1.105), encoded by hma:pNG7278 or mdx:BTO20_12475 or reh:H16_B1699 or bty:Btoyo_0721 or rle:pRL100135.

Genes: sli:Slin_0197, ome:OLMES_2705, hma:pNG7278, mdx:BTO20_12475, reh:H16_B1699, bty:Btoyo_0721, rle:pRL100135

Subsystem: Retinol metabolism